Glyoxylate and dicarboxylate metabolism in Lactiplantibacillus fabifermentans T30PCM01
Subsystem of Lactobacillus fabifermentans T30PCM01 (Tjmoutinho/Lactobacillus), a genome-scale metabolic model of Lactiplantibacillus fabifermentans T30PCM01. It holds 7 reactions and 6 genes.
The model file names no subsystems; reactions are grouped by the subsystem or pathway that their identifiers have in BiGG, VMH, KEGG or MetaCyc, so a group may be only a fragment of its pathway.

- NAD + Glycerate <=> NADH + H+ + Tartronate semialdehyde in the cytosol. (R)-Glycerate:NAD+ oxidoreductase (EC 1.1.1.60), encoded by 1400520_._3_._peg_._2198 or 1400520_._3_._peg_._2198.
- NADP + Glycerate <=> NADPH + H+ + Tartronate semialdehyde in the cytosol. (R)-Glycerate:NADP+ oxidoreductase (EC 1.1.1.60), encoded by 1400520_._3_._peg_._2198 or 1400520_._3_._peg_._2198.
- NADP + Glycolate <=> NADPH + Glyoxalate + H+ in the cytosol. Glycolate:NADP+ oxidoreductase (EC 1.1.1.26, 1.1.1.79), encoded by 1400520_._3_._peg_._2835 and 1400520_._3_._peg_._2835.
- NAD + Glycolate <=> NADH + Glyoxalate + H+ in the cytosol. Glycolate:NAD+ oxidoreductase (EC 1.1.1.26, 1.1.1.29, 1.1.99.14), encoded by (1400520_._3_._peg_._2835 and 1400520_._3_._peg_._2835) or 1400520_._3_._peg_._2835.
- 4-Hydroxy-2-oxoglutarate <=> Pyruvate + Glyoxalate in the cytosol. 4-hydroxy-2-oxoglutarate glyoxylate-lyase (pyruvate-forming) (EC 4.1.3.16, 4.1.3.42), encoded by (1400520_._3_._peg_._3193 and 1400520_._3_._peg_._3193) or 1400520_._3_._peg_._3193.
- NAD + Glycine + Tetrahydrofolate <=> NADH + CO2 + NH3 + 5-10-Methylenetetrahydrofolate in the cytosol. glycine synthase (EC 1.4.4.2, 1.8.1.4, 2.1.2.10), encoded by 1400520_._3_._peg_._2342.
- H+ + Hydroxypyruvate <=> CO2 + Glycolaldehyde in the cytosol. hydroxypyruvate carboxy-lyase (glycolaldehyde-forming) (EC 4.1.1.40), encoded by 1400520_._3_._peg_._2484 or 1400520_._3_._peg_._2485.